Biotin metabolism in Rickettsia japonica
Subsystem of 35790.36 (emmamglass/PATHGENN), a genome-scale metabolic model of Rickettsia japonica. It holds 5 reactions and 6 genes.
The model file names no subsystems; reactions are grouped by the subsystem or pathway that their identifiers have in BiGG, VMH, KEGG or MetaCyc, so a group may be only a fragment of its pathway.
The model names genes by KEGG entries, such as spsw:Sps_00239. These are probably homologs, not this organism's own genes.

1. Pimelyl-[Acyl-Carrier Protein] Methyl Ester Hydrolase (rxn16573_c), EC 3.1.1.85
   O-[S-(6-methoxycarbonylhexanoyl)pantetheine-4'-phosphoryl]-L-serine(1-) residue + H2O <=> 7-Hydroxy-7-oxoheptanoyl-[acyl-carrier protein] + Methanol  (cytosol)
   Genes: spsw:Sps_00239

2. 7,8-Diaminononanoate:carbon-dioxide cyclo-ligase (rxn27785_c), EC 6.3.3.3
   7-8-Diaminononanoate + ATP + CO2 => Dethiobiotin + ADP + Phosphate + 3 H+  (cytosol)
   Genes: sgl:SG1466

3. Biotin:CoA ligase (AMP-forming) (rxn00792_c), EC 6.2.1.11, 6.3.4.10, 6.3.4.11
   BIOT + ATP => Biotinyl-5-AMP + PPi  (cytosol)
   Genes: rja:RJP_0524 or wci:WS105_0555

4. Biotinyl-5'-AMP:apo-[carboxylase] ligase (AMP-forming) (rxn06864_c), EC 6.3.4.10, 6.3.4.11, 6.3.4.15
   Apo-[carboxylase] + Biotinyl-5-AMP <=> Holo-[carboxylase] + AMP + 2 H+  (cytosol)
   Genes: rja:RJP_0524 or wci:WS105_0555

5. S-Adenosyl-L-Methionine:Malonyl-Coa O-Methyltransferase (rxn16385_c), EC 2.1.1.197
   Malonyl-CoA + S-Adenosyl-L-methionine <=> Malonyl-CoA methyl ester + S-Adenosyl-homocysteine  (cytosol)
   Genes: tci:A7K98_06405 or ksd:KS2013_460